Nogales2008 - Genome-scale metabolic network of Pseudomonas putida (iJN746) (ankueken/network_reduction_by_balanced_complexes): PHAs Metabolism
Organism: Pseudomonas putida KT2440
54 reactions and 5 genes.
The model file names no subsystems; reactions are grouped by the subsystem or pathway that their identifiers have in BiGG, VMH, KEGG or MetaCyc, so a group may be only a fragment of its pathway.

1. 3-Hydroxyacyl ACP:CoA Transacylase
   (R)-3-Hydroxydecanoyl-[acyl-carrier protein] + Coenzyme A => acyl carrier protein + (R)-Hydroxydecanoyl-CoA  (cytosol)
   Genes: PP_1408

2. 3-Hydroxyacyl ACP:CoA Transacylase
   acyl carrier protein + (R)-Hydroxydecanoyl-CoA => (R)-3-Hydroxydecanoyl-[acyl-carrier protein] + Coenzyme A  (cytosol)
   Genes: PP_1408

3. 3-Hydroxyacyl ACP:CoA Transacylase
   acyl carrier protein + (R)-3-Hydroxydodecanoyl-CoA => (R)-3-Hydroxydodecanoyl-[acyl-carrier protein] + Coenzyme A  (cytosol)
   Genes: PP_1408

4. 3-Hydroxyacyl ACP:CoA Transacylase
   (R)-3-Hydroxydodecanoyl-[acyl-carrier protein] + Coenzyme A => acyl carrier protein + (R)-3-Hydroxydodecanoyl-CoA  (cytosol)
   Genes: PP_1408

5. 3-Hydroxyacyl ACP:CoA Transacylase
   acyl carrier protein + (R)-Hydroxydodecanoyl-5-en-CoA => (R)-3-hydroxy-cis-dodec-5-enoyl-[acyl-carrier protein] + Coenzyme A  (cytosol)
   Genes: PP_1408

6. 3-Hydroxyacyl ACP:CoA Transacylase
   (R)-3-hydroxy-cis-dodec-5-enoyl-[acyl-carrier protein] + Coenzyme A => acyl carrier protein + (R)-Hydroxydodecanoyl-5-en-CoA  (cytosol)
   Genes: PP_1408

7. 3-Hydroxyacyl ACP:CoA Transacylase
   acyl carrier protein + (R)-3-hydroxytetradecanoyl-coa => (R)-3-Hydroxytetradecanoyl-[acyl-carrier protein] + Coenzyme A  (cytosol)
   Genes: PP_1408

8. 3-Hydroxyacyl ACP:CoA Transacylase
   (R)-3-Hydroxytetradecanoyl-[acyl-carrier protein] + Coenzyme A => acyl carrier protein + (R)-3-hydroxytetradecanoyl-coa  (cytosol)
   Genes: PP_1408

9. 3-Hydroxyacyl ACP:CoA Transacylase
   acyl carrier protein + (R)-3-hydroxy-cis-myristol-7-eoyl-CoA => (R)-3-hydroxy-cis-myristol-7-eoyl-[acyl-carrier protein] + Coenzyme A  (cytosol)
   Genes: PP_1408

10. 3-Hydroxyacyl ACP:CoA Transacylase
   (R)-3-hydroxy-cis-myristol-7-eoyl-[acyl-carrier protein] + Coenzyme A => acyl carrier protein + (R)-3-hydroxy-cis-myristol-7-eoyl-CoA  (cytosol)
   Genes: PP_1408

11. 3-Hydroxyacyl ACP:CoA Transacylase
   acyl carrier protein + (R)-Hydroxyhexanoyl-CoA => (R)-3-Hydroxyhexanoyl-[acyl-carrier protein] + Coenzyme A  (cytosol)
   Genes: PP_1408

12. 3-Hydroxyacyl ACP:CoA Transacylase
   (R)-3-Hydroxyhexanoyl-[acyl-carrier protein] + Coenzyme A => acyl carrier protein + (R)-Hydroxyhexanoyl-CoA  (cytosol)
   Genes: PP_1408

13. 3-Hydroxyacyl ACP:CoA Transacylase
   acyl carrier protein + (R)-Hydroxyoctanoyl-CoA => (R)-3-Hydroxyoctanoyl-[acyl-carrier protein] + Coenzyme A  (cytosol)
   Genes: PP_1408

14. 3-Hydroxyacyl ACP:CoA Transacylase
   (R)-3-Hydroxyoctanoyl-[acyl-carrier protein] + Coenzyme A => acyl carrier protein + (R)-Hydroxyoctanoyl-CoA  (cytosol)
   Genes: PP_1408

15. Poly-(3-hydroxyalkanoate) polymerase
   (R)-Hydroxyoctanoyl-CoA + Medium-chain length Polyhydroxyalkanoate growing. => C8:0-Medium-chain length Polyhydroxyalkanoate. + Coenzyme A  (cytosol)
   Genes: PP_5005 or PP_5003 or PP_5003

16. Poly-(3-hydroxyalkanoate) depolymerase
   C8:0-Medium-chain length Polyhydroxyalkanoate. + Coenzyme A => (R)-Hydroxyoctanoyl-CoA + Medium-chain length Polyhydroxyalkanoate growing.  (cytosol)
   Genes: PP_5004

17. Poly-(3-hydroxyalkanoate) depolymerase
   (R)-Hydroxyoctanoyl-CoA + Medium-chain length Polyhydroxyalkanoate growing. => C8:0-Medium-chain length Polyhydroxyalkanoate. + Coenzyme A  (cytosol)
   Genes: PP_5004

18. PHA plus
   C10:0-Medium-chain length Polyhydroxyalkanoate. + C12:0-Medium-chain length Polyhydroxyalkanoate. + C6:0-Medium-chain length Polyhydroxyalkanoate + C8:0-Medium-chain length Polyhydroxyalkanoate. => Medium-chain length Polyhydroxyalkanoate (Total)  (cytosol)

19. PHA plus
   Medium-chain length Polyhydroxyalkanoate (Total) => C10:0-Medium-chain length Polyhydroxyalkanoate. + C12:0-Medium-chain length Polyhydroxyalkanoate. + C6:0-Medium-chain length Polyhydroxyalkanoate + C8:0-Medium-chain length Polyhydroxyalkanoate.  (cytosol)

20. Poly-(3-hydroxyalkanoate) depolymerase
   C10:0-Medium-chain length Polyhydroxyalkanoate. + Coenzyme A => (R)-Hydroxydecanoyl-CoA + Medium-chain length Polyhydroxyalkanoate growing.  (cytosol)
   Genes: PP_5004

21. Poly-(3-hydroxyalkanoate) polymerase
   (R)-Hydroxydecanoyl-CoA + Medium-chain length Polyhydroxyalkanoate growing. => C10:0-Medium-chain length Polyhydroxyalkanoate. + Coenzyme A  (cytosol)
   Genes: PP_5005 or PP_5003

22. Poly-(3-hydroxyalkanoate) polymerase
   C10:0-Medium-chain length Polyhydroxyalkanoate. + Coenzyme A => (R)-Hydroxydecanoyl-CoA + Medium-chain length Polyhydroxyalkanoate growing.  (cytosol)
   Genes: PP_5005 or PP_5003

23. Poly-(3-hydroxyalkanoate) depolymerase
   (R)-Hydroxydecanoyl-CoA + Medium-chain length Polyhydroxyalkanoate growing. => C10:0-Medium-chain length Polyhydroxyalkanoate. + Coenzyme A  (cytosol)
   Genes: PP_5004

24. (3R)-3-Hydroxyacyl-CoA:NADP+ oxidoreductase, EC 1.1.1.36
   (R)-Hydroxydecanoyl-CoA + Nicotinamide adenine dinucleotide phosphate => 3-Oxodecanoyl-CoA + H+ + Nicotinamide adenine dinucleotide phosphate - reduced  (cytosol)
   Genes: PP_1914

25. (3R)-3-Hydroxyacyl-CoA:NADP+ oxidoreductase, EC 1.1.1.36
   3-Oxodecanoyl-CoA + H+ + Nicotinamide adenine dinucleotide phosphate - reduced => (R)-Hydroxydecanoyl-CoA + Nicotinamide adenine dinucleotide phosphate  (cytosol)
   Genes: PP_1914

26. Poly-(3-hydroxyalkanoate) polymerase
   (R)-3-Hydroxydodecanoyl-CoA + Medium-chain length Polyhydroxyalkanoate growing. => C12:0-Medium-chain length Polyhydroxyalkanoate. + Coenzyme A  (cytosol)
   Genes: PP_5005 or PP_5003

27. Poly-(3-hydroxyalkanoate) depolymerase
   C12:0-Medium-chain length Polyhydroxyalkanoate. + Coenzyme A => (R)-3-Hydroxydodecanoyl-CoA + Medium-chain length Polyhydroxyalkanoate growing.  (cytosol)
   Genes: PP_5004

28. Poly-(3-hydroxyalkanoate) depolymerase
   (R)-3-Hydroxydodecanoyl-CoA + Medium-chain length Polyhydroxyalkanoate growing. => C12:0-Medium-chain length Polyhydroxyalkanoate. + Coenzyme A  (cytosol)
   Genes: PP_5004

29. Poly-(3-hydroxyalkanoate) polymerase
   C12:0-Medium-chain length Polyhydroxyalkanoate. + Coenzyme A => (R)-3-Hydroxydodecanoyl-CoA + Medium-chain length Polyhydroxyalkanoate growing.  (cytosol)
   Genes: PP_5005 or PP_5003

30. (R)-Hydroxyacyl-CoA:NADP oxidoreductase
   (R)-3-Hydroxydodecanoyl-CoA + Nicotinamide adenine dinucleotide phosphate => 3-Oxododecanoyl-CoA + H+ + Nicotinamide adenine dinucleotide phosphate - reduced  (cytosol)
   Genes: PP_1914

31. (R)-Hydroxyacyl-CoA:NADP oxidoreductase
   3-Oxododecanoyl-CoA + H+ + Nicotinamide adenine dinucleotide phosphate - reduced => (R)-3-Hydroxydodecanoyl-CoA + Nicotinamide adenine dinucleotide phosphate  (cytosol)
   Genes: PP_1914

32. Poly-(3-hydroxyalkanoate) polymerase
   (R)-Hydroxydodecanoyl-5-en-CoA + Medium-chain length Polyhydroxyalkanoate growing. => C12:1-Medium-chain length Polyhydroxyalkanoate. + Coenzyme A  (cytosol)
   Genes: PP_5005 or PP_5003

33. Poly-(3-hydroxyalkanoate) depolymerase
   C12:1-Medium-chain length Polyhydroxyalkanoate. + Coenzyme A => (R)-Hydroxydodecanoyl-5-en-CoA + Medium-chain length Polyhydroxyalkanoate growing.  (cytosol)
   Genes: PP_5004

34. Poly-(3-hydroxyalkanoate) depolymerase
   (R)-Hydroxydodecanoyl-5-en-CoA + Medium-chain length Polyhydroxyalkanoate growing. => C12:1-Medium-chain length Polyhydroxyalkanoate. + Coenzyme A  (cytosol)
   Genes: PP_5004

35. Poly-(3-hydroxyalkanoate) polymerase
   C12:1-Medium-chain length Polyhydroxyalkanoate. + Coenzyme A => (R)-Hydroxydodecanoyl-5-en-CoA + Medium-chain length Polyhydroxyalkanoate growing.  (cytosol)
   Genes: PP_5005 or PP_5003

36. Poly-(3-hydroxyalkanoate) polymerase
   (R)-3-hydroxytetradecanoyl-coa + Medium-chain length Polyhydroxyalkanoate growing. => C14:0-Medium-chain length Polyhydroxyalkanoate. + Coenzyme A  (cytosol)
   Genes: PP_5003 or PP_5005

37. Poly-(3-hydroxyalkanoate) depolymerase
   C14:0-Medium-chain length Polyhydroxyalkanoate. + Coenzyme A => (R)-3-hydroxytetradecanoyl-coa + Medium-chain length Polyhydroxyalkanoate growing.  (cytosol)
   Genes: PP_5004

38. Poly-(3-hydroxyalkanoate) depolymerase
   (R)-3-hydroxytetradecanoyl-coa + Medium-chain length Polyhydroxyalkanoate growing. => C14:0-Medium-chain length Polyhydroxyalkanoate. + Coenzyme A  (cytosol)
   Genes: PP_5004

39. Poly-(3-hydroxyalkanoate) polymerase
   C14:0-Medium-chain length Polyhydroxyalkanoate. + Coenzyme A => (R)-3-hydroxytetradecanoyl-coa + Medium-chain length Polyhydroxyalkanoate growing.  (cytosol)
   Genes: PP_5003 or PP_5005

40. (3R)-3-Hydroxyacyl-CoA:NADP+ oxidoreductase, EC 1.1.1.36
   (R)-3-hydroxytetradecanoyl-coa + Nicotinamide adenine dinucleotide phosphate => 3-Oxotetradecanoyl-CoA + H+ + Nicotinamide adenine dinucleotide phosphate - reduced  (cytosol)
   Genes: PP_1914

41. (3R)-3-Hydroxyacyl-CoA:NADP+ oxidoreductase, EC 1.1.1.36
   3-Oxotetradecanoyl-CoA + H+ + Nicotinamide adenine dinucleotide phosphate - reduced => (R)-3-hydroxytetradecanoyl-coa + Nicotinamide adenine dinucleotide phosphate  (cytosol)
   Genes: PP_1914

42. Poly-(3-hydroxyalkanoate) polymerase
   (R)-3-hydroxy-cis-myristol-7-eoyl-CoA + Medium-chain length Polyhydroxyalkanoate growing. => C14:1-Medium-chain length Polyhydroxyalkanoate. + Coenzyme A  (cytosol)
   Genes: PP_5003 or PP_5005

43. Poly-(3-hydroxyalkanoate) depolymerase
   C14:1-Medium-chain length Polyhydroxyalkanoate. + Coenzyme A => (R)-3-hydroxy-cis-myristol-7-eoyl-CoA + Medium-chain length Polyhydroxyalkanoate growing.  (cytosol)
   Genes: PP_5004

44. Poly-(3-hydroxyalkanoate) depolymerase
   (R)-3-hydroxy-cis-myristol-7-eoyl-CoA + Medium-chain length Polyhydroxyalkanoate growing. => C14:1-Medium-chain length Polyhydroxyalkanoate. + Coenzyme A  (cytosol)
   Genes: PP_5004

45. Poly-(3-hydroxyalkanoate) polymerase
   C14:1-Medium-chain length Polyhydroxyalkanoate. + Coenzyme A => (R)-3-hydroxy-cis-myristol-7-eoyl-CoA + Medium-chain length Polyhydroxyalkanoate growing.  (cytosol)
   Genes: PP_5003 or PP_5005

46. Poly-(3-hydroxyalkanoate) polymerase
   (R)-Hydroxyhexanoyl-CoA + Medium-chain length Polyhydroxyalkanoate growing. => C6:0-Medium-chain length Polyhydroxyalkanoate + Coenzyme A  (cytosol)
   Genes: PP_5003 or PP_5005

47. Poly-(3-hydroxyalkanoate) depolymerase
   C6:0-Medium-chain length Polyhydroxyalkanoate + Coenzyme A => (R)-Hydroxyhexanoyl-CoA + Medium-chain length Polyhydroxyalkanoate growing.  (cytosol)
   Genes: PP_5004

48. Poly-(3-hydroxyalkanoate) depolymerase
   (R)-Hydroxyhexanoyl-CoA + Medium-chain length Polyhydroxyalkanoate growing. => C6:0-Medium-chain length Polyhydroxyalkanoate + Coenzyme A  (cytosol)
   Genes: PP_5004

49. Poly-(3-hydroxyalkanoate) polymerase
   C6:0-Medium-chain length Polyhydroxyalkanoate + Coenzyme A => (R)-Hydroxyhexanoyl-CoA + Medium-chain length Polyhydroxyalkanoate growing.  (cytosol)
   Genes: PP_5003 or PP_5005

50. (3R)-3-Hydroxyacyl-CoA:NADP+ oxidoreductase, EC 1.1.1.36
   (R)-Hydroxyhexanoyl-CoA + Nicotinamide adenine dinucleotide phosphate => 3-Oxohexanoyl-CoA + H+ + Nicotinamide adenine dinucleotide phosphate - reduced  (cytosol)
   Genes: PP_1914

51. (3R)-3-Hydroxyacyl-CoA:NADP+ oxidoreductase, EC 1.1.1.36
   3-Oxohexanoyl-CoA + H+ + Nicotinamide adenine dinucleotide phosphate - reduced => (R)-Hydroxyhexanoyl-CoA + Nicotinamide adenine dinucleotide phosphate  (cytosol)
   Genes: PP_1914

52. Poly-(3-hydroxyalkanoate) polymerase
   C8:0-Medium-chain length Polyhydroxyalkanoate. + Coenzyme A => (R)-Hydroxyoctanoyl-CoA + Medium-chain length Polyhydroxyalkanoate growing.  (cytosol)
   Genes: PP_5005 or PP_5003 or PP_5003

53. (3R)-3-Hydroxyacyl-CoA:NADP+ oxidoreductase, EC 1.1.1.36
   (R)-Hydroxyoctanoyl-CoA + Nicotinamide adenine dinucleotide phosphate => 3-Oxooctanoyl-CoA + H+ + Nicotinamide adenine dinucleotide phosphate - reduced  (cytosol)
   Genes: PP_1914

54. (3R)-3-Hydroxyacyl-CoA:NADP+ oxidoreductase, EC 1.1.1.36
   3-Oxooctanoyl-CoA + H+ + Nicotinamide adenine dinucleotide phosphate - reduced => (R)-Hydroxyoctanoyl-CoA + Nicotinamide adenine dinucleotide phosphate  (cytosol)
   Genes: PP_1914